364410.3 (emmamglass/ProbioticsAndWomensHealth): Lysine degradation
Organism: Granulibacter bethesdensis
6 reactions and 7 genes.
The model file names no subsystems; reactions are grouped by the subsystem or pathway that their identifiers have in BiGG, VMH, KEGG or MetaCyc, so a group may be only a fragment of its pathway.
The model names genes by KEGG entries, such as gbh:GbCGDNIH2_1121. These are probably homologs, not this organism's own genes.

reaction | equation | compartment | EC | gene rule | PMID
D-Lysine:2-oxocarboxylate aminotransferase | D-Lysine + 2-Oxo acid <=> 2-Oxo-6-aminocaproate + D-Amino acid | cytosol | 2.6.1.21 | gbh:GbCGDNIH2_1121 or shum:STHU_25910 | -
L-3-Aminobutyryl-CoA ammonia-lyase | L-3-Aminobutyryl-CoA => Crotonyl-CoA + NH3 | cytosol | 4.3.1.14 | fia:NA23_03005 | -
glutarate-semialdehyde:NAD+ oxidoreductase | 5-Oxopentanoate + H2O + NAD <=> Glutarate + NADH + 2 H+ | cytosol | 1.2.1.20 | gbs:GbCGDNIH4_1537 | -
L-Lysine 2,3-aminomutase | L-Lysine <=> L-beta-Lysine | cytosol | 5.4.3.2 | gbs:GbCGDNIH4_1087 | -
L-lysine 6-monooxygenase (NADPH) | NADPH + O2 + L-Lysine => H2O + NADP + N6-Hydroxy-L-lysine | cytosol | 1.14.13.59 | gbe:GbCGDNIH1_2375 | -
Acetyl-CoA:N6-hydroxy-L-lysine 6-acetyltransferase | N6-Hydroxy-L-lysine + Acetyl-CoA => N6-Acetyl-N6-hydroxylysine + CoA | cytosol | 2.3.1.102 | gbc:GbCGDNIH3_2377 | -

Genes: gbh:GbCGDNIH2_1121, shum:STHU_25910, gbc:GbCGDNIH3_2377, fia:NA23_03005, gbs:GbCGDNIH4_1537, gbs:GbCGDNIH4_1087, gbe:GbCGDNIH1_2375